AGORA2 Salmonella enterica subsp enterica serovar Typhimurium str STm9: Fatty acid oxidation
Organism: Salmonella enterica subsp enterica serovar Typhimurium str STm9
21 reactions and 18 genes.

1. acetyl-CoA C-acyltransferase (butanoyl-CoA) (r) (ACACT2r), EC 2.3.1.16
   Acetyl-CoA + Butanoyl-CoA <-> 3-Oxohexanoyl-CoA + Coenzyme A  (cytosol)
   Genes: (B577_RS37895 or B577_RS42920 or WP_000438778.1 or WP_001248125.1) or (B577_RS42920 or WP_000665977.1 or B577_RS39905 or B577_RS37895)

2. acetyl-CoA C-acyltransferase (hexanoyl-CoA) (r) (ACACT3r), EC 2.3.1.16
   Acetyl-CoA + Hexanoyl-CoA (n-C6:0CoA) <-> 3-Oxooctanoyl-CoA + Coenzyme A  (cytosol)
   Genes: WP_001248125.1 or WP_000438778.1 or B577_RS42920 or B577_RS37895

3. acetyl-CoA C-acyltransferase (octanoyl-CoA) (r) (ACACT4r), EC 2.3.1.16
   Acetyl-CoA + Octanoyl-CoA (n-C8:0CoA) <-> 3-Oxodecanoyl-CoA + Coenzyme A  (cytosol)
   Genes: B577_RS37895 or WP_001248125.1 or WP_000438778.1 or B577_RS42920

4. acetyl-CoA C-acyltransferase (decanoyl-CoA) (r) (ACACT5r), EC 2.3.1.16
   Acetyl-CoA + Decanoyl-CoA (n-C10:0CoA) <-> 3-Oxododecanoyl-CoA + Coenzyme A  (cytosol)
   Genes: WP_001248125.1 or WP_000438778.1 or B577_RS42920 or B577_RS37895

5. acetyl-CoA C-acyltransferase (dodecanoyl-CoA) (r) (ACACT6r), EC 2.3.1.16
   Acetyl-CoA + Dodecanoyl-CoA (n-C12:0CoA) <-> 3-Oxotetradecanoyl-CoA + Coenzyme A  (cytosol)
   Genes: B577_RS37895 or WP_001248125.1 or WP_000438778.1 or B577_RS42920

6. acetyl-CoA C-acyltransferase (tetradecanoyl-CoA) (r) (ACACT7r), EC 2.3.1.16
   Acetyl-CoA + Tetradecanoyl-CoA (n-C14:0CoA) <-> 3-oxopalmitoyl-CoA(4-) + Coenzyme A  (cytosol)
   Genes: B577_RS37895 or B577_RS42920 or WP_000438778.1 or WP_001248125.1

7. O-Acylcarnitine acylhydrolase (ACAH)
   Water + O-Acylcarnitine <-> R total + L-Carnitine + proton  (cytosol)
   Genes: B577_RS29535 or WP_000815468.1

8. crotonobetainyl-CoA: carnitine CoA transferase (CRNCBCT), EC 2.8.3.21
   L-Carnitine + crotonobetainyl-CoA <-> L-Carnitinyl-CoA + crotonobetaine  (cytosol)
   Genes: B577_RS43325

9. Butyrobetainyl-CoA conversion to crotonobetainyl-CoA (BBTCOAOX)
   gamma-butyrobetainyl-CoA + Nicotinamide adenine dinucleotide <-> crotonobetainyl-CoA + proton + Nicotinamide adenine dinucleotide - reduced  (cytosol)

10. Acylcoa Hydrolase, Cis, Cis-11, 14-Eicosadienoyl Coenzyme A (CE4843HYDc)
   cis,cis-11,14-eicosadienoyl-CoA + Water -> Coenzyme A + Cis,Cis-11,14-Eicosadienoic Acid + proton  (cytosol)
   Genes: B577_RS0227450 or WP_000425488.1

11. (13Z,16Z)-Docosadi-13,16-enoyl-CoA hydrolase (DCOAH)
   (13Z,16Z)-Docosadi-13,16-enoyl-CoA + Water <-> Coenzyme A + 13,16-Docosadienoic acid + 2 proton  (cytosol)
   Genes: WP_000425488.1 or B577_RS0227450

12. fatty-acyl-ACP hydrolase (FA80ACPHi), EC 3.1.2.21
   Water + Octanoyl-ACP (n-C8:0ACP) -> acyl carrier protein + proton + octanoate (n-C8:0)  (cytosol)
   Genes: B577_RS0227450 or WP_000425488.1

13. Acetyl Coenzyme A Acp Transacylase (ACOATA), EC 2.3.1.38
   acyl carrier protein + Acetyl-CoA <-> Acetyl-ACP + Coenzyme A  (cytosol)
   Genes: unknown gene and B577_RS44815

14. fatty-acyl-ACP hydrolase (FAACPH)
   Decanoyl-ACP (n-C10:0ACP) + Water <-> acyl carrier protein + caprate + proton  (cytosol)
   Genes: WP_000425488.1 or B577_RS0227450

15. Malonyl Coenzyme A-Acp Transacylase (MCOATA), EC 2.3.1.85
   acyl carrier protein + Malonyl-CoA <-> Coenzyme A + Malonyl-[acyl-carrier protein]  (cytosol)
   Genes: B577_RS44810

16. (3S)-3-Hydroxyacyl-CoA:NAD+ oxidoreductase (HACLCOAOR)
   (S)-3-Hydroxyacyl-CoA + Nicotinamide adenine dinucleotide <-> 3-Oxoacyl-CoA + proton + Nicotinamide adenine dinucleotide - reduced  (cytosol)
   Genes: B577_RS42925 or B577_RS37900

17. Palmitoyl Coenzyme A Hydrolase (HMR_0366), EC 3.1.2.2
   clupanodonyl CoA + Water -> clupanodonic acid + Coenzyme A + proton  (cytosol)
   Genes: WP_000425488.1 or B577_RS0227450

18. Palmitoyl Coenzyme A Hydrolase (HMR_0382), EC 3.1.2.2
   11Z,14Z,17Z-Eicosatrienoyl Coenzyme A + Water -> 11,14,17-Eicosatrienoic acid + Coenzyme A + proton  (cytosol)
   Genes: B577_RS0227450 or WP_000425488.1

19. Palmitoyl Coenzyme A Hydrolase (HMR_0414), EC 3.1.2.2
   adrenyl coenzyme A + Water -> adrenic acid + Coenzyme A + proton  (cytosol)
   Genes: WP_000425488.1 or B577_RS0227450

20. Palmitoyl-CoA:retinol O-acyltransferase (PCOAAT)
   O2 + Palmitoyl-CoA (n-C16:0CoA) + All-trans-Retinol -> Retinyl Palmitate + Coenzyme A + Water  (cytosol)
   Genes: WP_000086692.1 or B577_RS38155

21. (5-Glutamyl)-Peptide:Amino-Acid 5-Glutamyltransferase Arachidonic Acid Metabolism (r0641), EC 3.4.19.14
   Water + leukotriene C4(2-) <-> L-glutamate + Leukotriene D4  (cytosol)
   Genes: WP_001113069.1

Genes: B577_RS37895, B577_RS42920, WP_000438778.1, WP_001248125.1, WP_000665977.1, B577_RS39905, B577_RS29535, WP_000815468.1, B577_RS44815, B577_RS0227450, WP_000425488.1, B577_RS43325, B577_RS42925, B577_RS37900, B577_RS44810, WP_000086692.1, B577_RS38155, WP_001113069.1